MegaModel for ASV00120;seqs=250666;samples=667 from 4 members (ModelSEED/MicrobiomeNotebooks): Oxidative Phosphorylation
Organism: an organism or community that the file does not name
10 reactions and 7 genes.
The model file names no subsystems; reactions are grouped by the subsystem or pathway that their identifiers have in BiGG, VMH, KEGG or MetaCyc, so a group may be only a fragment of its pathway.

1. D-lactate dehydrogenase, EC 1.1.2.4
   D-lactate + Ubiquinone-8 -> Pyruvate + Ubiquinol-8  (cytosol)
   Genes: HMPREF0990_RS10715

2. L-Lactate dehydrogenase (ubiquinone), EC 1.1.2.3
   L-lactate + Ubiquinone-8 -> Pyruvate + Ubiquinol-8  (cytosol)
   Genes: HMPREF0990_RS00925

3. L-Lactate dehydrogenase (menaquinone), EC 1.1.2.3
   L-lactate + Menaquinone 8 -> Menaquinol 8 + Pyruvate  (cytosol)
   Genes: HMPREF0990_RS00925

4. Nitrate reductase (Ubiquinol-8), EC 1.7.99.4
   Nitrate [cytosol] + 2 H+ [cytosol] + Ubiquinol-8 [cytosol] -> Nitrite [cytosol] + H2O [cytosol] + 2 H+ [extracellular space] + Ubiquinone-8 [cytosol]
   Genes: unknown gene and HMPREF0990_RS09345 and unknown genes

5. nitrite Reductase (NADH), EC 1.7.1.15
   5 H+ + 3 NADH + Nitrite -> 2 H2O + 3 NAD+ + Ammonium  (cytosol)
   Genes: HMPREF0990_RS08200 or HMPREF0990_RS08195

6. calcium transport via ABC system, EC 3.6.3, 3.6.3.8
   ATP [cytosol] + calcium(2+) [extracellular space] + H2O [cytosol] -> ADP [cytosol] + calcium(2+) [cytosol] + H+ [cytosol] + phosphate [cytosol]

7. succinate dehyrdogenase, EC 1.3.99.1
   FADH2 + Ubiquinone-8 <-> FAD + Ubiquinol-8  (cytosol)

8. cytochrome oxidase bd (ubiquinol-8: 2 protons), EC 1.10.3.14
   2 H+ [cytosol] + 0.5 O2 [cytosol] + Ubiquinol-8 [cytosol] -> H2O [cytosol] + 2 H+ [extracellular space] + Ubiquinone-8 [cytosol]
   Genes: unknown genes and HMPREF1025_RS07085 and unknown gene and HMPREF1025_RS07090 and unknown gene

9. fumarate reductase, EC 1.3.99.1
   Fumarate + Ubiquinol-8 -> Ubiquinone-8 + Succinate  (cytosol)

10. succinate dehydrogenase (irreversible), EC 1.3.5.2
   Ubiquinone-8 + Succinate -> Fumarate + Ubiquinol-8  (cytosol)